# Pyruvate metabolism - Burkholderia humptydooensis 2002721687
KEGG pathway bul00620
Organism: Burkholderia humptydooensis 2002721687 (Prokaryotes > Bacteria > Betaproteobacteria > Burkholderia)
Genes are placed on KEGG's reference pathway by orthology. The organism may not use every step.
Class: Metabolism > Carbohydrate metabolism

Pyruvate oxidation, pyruvate => acetyl-CoA (module M00307, complete in this genome):
1. Pyruvate + Thiamin diphosphate => 2-(alpha-Hydroxyethyl)thiamine diphosphate. Pyruvate + Thiamin diphosphate <=> 2-(alpha-Hydroxyethyl)thiamine diphosphate + CO2 (R00014, EC 1.2.4.1). Catalysed by pyruvate dehydrogenase E1 component: aceE (BW21_1482), aceE (BW21_3762).
2. 2-(alpha-Hydroxyethyl)thiamine diphosphate + Enzyme N6-(lipoyl)lysine <=> [Dihydrolipoyllysine-residue acetyltransferase] S-acetyldihydrolipoyllysine + Thiamin diphosphate (R03270, EC 1.2.4.1). Catalysed by pyruvate dehydrogenase E1 component: aceE.
3. [Dihydrolipoyllysine-residue acetyltransferase] S-acetyldihydrolipoyllysine <=> Acetyl-CoA + Enzyme N6-(dihydrolipoyl)lysine. Acetyl-CoA + Enzyme N6-(dihydrolipoyl)lysine <=> CoA + [Dihydrolipoyllysine-residue acetyltransferase] S-acetyldihydrolipoyllysine (R02569, EC 2.3.1.12). Catalysed by pyruvate dehydrogenase E2 component (dihydrolipoyllysine-residue acetyltransferase): aceF (BW21_1483), BW21_1795.
  Alternative to steps 1-3: Pyruvate => Acetyl-CoA. Pyruvate + CoA + NAD+ <=> Acetyl-CoA + CO2 + NADH + H+ (R00209, EC 1.2.1.104). Catalysed by pyruvate dehydrogenase E1 component: aceE; dihydrolipoyl dehydrogenase: lpdA (BW21_1484), lpdA (BW21_2271), lpdA (BW21_4371); pyruvate dehydrogenase E2 component (dihydrolipoyllysine-residue acetyltransferase): aceF, BW21_1795.
4. Enzyme N6-(dihydrolipoyl)lysine <=> Enzyme N6-(lipoyl)lysine. Enzyme N6-(dihydrolipoyl)lysine + NAD+ <=> Enzyme N6-(lipoyl)lysine + NADH + H+ (R07618, EC 1.8.1.4). Catalysed by dihydrolipoyl dehydrogenase: lpdA.

Phosphate acetyltransferase-acetate kinase pathway, acetyl-CoA => acetate (module M00579, complete in this genome):
1. Acetyl-CoA <=> Acetyl phosphate. Acetyl-CoA + Orthophosphate <=> CoA + Acetyl phosphate (R00230, EC 2.3.1.8). Catalysed by phosphate acetyltransferase: BW21_4575.
2. Acetyl phosphate <=> Acetate. ATP + Acetate <=> ADP + Acetyl phosphate (R00315, EC 2.7.2.1). Catalysed by acetate kinase: ackA (BW21_4574).

CAM (Crassulacean acid metabolism), dark (module M00168, complete in this genome):
1. Phosphoenolpyruvate + CO2 => Oxaloacetate. Orthophosphate + Oxaloacetate <=> H2O + Phosphoenolpyruvate + CO2 (R00345, EC 4.1.1.31). Catalysed by phosphoenolpyruvate carboxylase: BW21_2956.
2. Oxaloacetate <=> (S)-Malate. (S)-Malate + NAD+ <=> Oxaloacetate + NADH + H+ (R00342, EC 1.1.1.37). Catalysed by malate dehydrogenase: mdh (BW21_3773).

Further reactions:
  (S)-Malate <=> Pyruvate + CO2. (S)-Malate + NADP+ <=> Pyruvate + CO2 + NADPH + H+ (R00216, EC 1.1.1.40). Catalysed by malate dehydrogenase (oxaloacetate-decarboxylating)(NADP+): BW21_390, BW21_745.
  Pyruvate <=> Phosphoenolpyruvate. ATP + Pyruvate + H2O <=> AMP + Phosphoenolpyruvate + Orthophosphate (R00199, EC 2.7.9.2). Catalysed by pyruvate, water dikinase: ppsA (BW21_1626).
  Phosphoenolpyruvate => Pyruvate. ATP + Pyruvate <=> ADP + Phosphoenolpyruvate (R00200, EC 2.7.1.40). Catalysed by pyruvate kinase: pyk (BW21_3165), pyk (BW21_4186).
  Acetyl phosphate => Acetate. Acetyl phosphate + H2O <=> Acetate + Orthophosphate (R00317, EC 3.6.1.7). Catalysed by acylphosphatase: BW21_4105.
  Acetate <=> Acetyl adenylate. ATP + Acetate <=> Diphosphate + Acetyl adenylate (R00316, EC 6.2.1.1). Catalysed by acetyl-CoA synthetase: BW21_2470, acs (BW21_3880), BW21_5112.
  Acetyl adenylate <=> Acetyl-CoA. Acetyl adenylate + CoA <=> AMP + Acetyl-CoA (R00236, EC 6.2.1.1). Catalysed by acetyl-CoA synthetase: BW21_2470, acs, BW21_5112.
  Acetyl-CoA => Acetoacetyl-CoA. 2 Acetyl-CoA <=> CoA + Acetoacetyl-CoA (R00238, EC 2.3.1.9). Catalysed by acetyl-CoA C-acetyltransferase: BW21_137, BW21_1842, BW21_1848, BW21_3511.
  Acetyl-CoA => (S)-Malate. (S)-Malate + CoA <=> Acetyl-CoA + H2O + Glyoxylate (R00472, EC 2.3.3.9). Catalysed by malate synthase: aceB (BW21_1576).
  (S)-Malate <=> Pyruvate. (S)-Malate + NAD+ <=> Pyruvate + CO2 + NADH + H+ (R00214, EC 1.1.1.38). Catalysed by malate dehydrogenase (oxaloacetate-decarboxylating): BW21_3204.
  Acetate <=> Acetyl-CoA. Succinyl-CoA + Acetate <=> Acetyl-CoA + Succinate (R10343, EC 2.8.3.18). Catalysed by succinyl-CoA:acetate CoA-transferase: BW21_5023.
  Acetyl-CoA => Malonyl-CoA. ATP + Acetyl-CoA + HCO3- <=> ADP + Orthophosphate + Malonyl-CoA (R00742, EC 6.4.1.2). Catalysed by acetyl-CoA carboxylase, biotin carboxylase subunit: accC (BW21_720); acetyl-CoA carboxylase carboxyl transferase subunit alpha: accA (BW21_1542), accA (BW21_5241); acetyl-CoA carboxylase carboxyl transferase subunit beta: accD (BW21_3748); acetyl-CoA carboxylase biotin carboxyl carrier protein: accB (BW21_721).
  Acetyl-CoA => alpha-Isopropylmalate. alpha-Isopropylmalate + CoA <=> Acetyl-CoA + 3-Methyl-2-oxobutanoic acid + H2O (R01213, EC 2.3.3.13). Catalysed by 2-isopropylmalate synthase: leuA (BW21_2775), leuA (BW21_3389).
  (R)-Lactate => Pyruvate. (R)-Lactate + 2 Ferricytochrome c <=> Pyruvate + 2 Ferrocytochrome c + 2 H+ (R00197, EC 1.1.2.4). Catalysed by D-lactate dehydrogenase (cytochrome): BW21_5814, BW21_861.
  (R)-Lactate <=> Pyruvate. (R)-Lactate + NAD+ <=> Pyruvate + NADH + H+ (R00704, EC 1.1.1.28). Catalysed by D-lactate dehydrogenase: BW21_965.
  Phosphoenolpyruvate => Pyruvate. Nucleoside triphosphate + Pyruvate <=> NDP + Phosphoenolpyruvate (R02320, EC 2.7.1.40). Catalysed by pyruvate kinase: pyk.
  Oxaloacetate <=> Phosphoenolpyruvate. GTP + Oxaloacetate <=> GDP + Phosphoenolpyruvate + CO2 (R00431, EC 4.1.1.32). Catalysed by phosphoenolpyruvate carboxykinase (GTP): BW21_2523.
  Oxaloacetate <=> Phosphoenolpyruvate. ITP + Oxaloacetate <=> IDP + Phosphoenolpyruvate + CO2 (R00726, EC 4.1.1.32). Catalysed by phosphoenolpyruvate carboxykinase (GTP): BW21_2523.
  (S)-Malate <=> Fumarate. (S)-Malate <=> Fumarate + H2O (R01082, EC 4.2.1.2). Catalysed by fumarate hydratase, class I: BW21_3883; fumarate hydratase, class II: fumC (BW21_1303).
  Ethanol <=> Acetaldehyde. Ethanol + NADP+ <=> Acetaldehyde + NADPH + H+ (R00746, EC 1.1.1.2). Catalysed by alcohol dehydrogenase (NADP+): BW21_54.
  Acetaldehyde <=> Acetyl-CoA. Acetaldehyde + CoA + NAD+ <=> Acetyl-CoA + NADH + H+ (R00228, EC 1.2.1.10). Catalysed by acetaldehyde dehydrogenase: BW21_2672, BW21_4721.
  Acetaldehyde <=> Acetate. Acetaldehyde + NAD+ + H2O <=> Acetate + NADH + H+ (R00710, EC 1.2.1.3). Catalysed by aldehyde dehydrogenase (NAD+): BW21_1874, BW21_2950.
  Acetaldehyde <=> Acetate. Acetaldehyde + NADP+ + H2O <=> Acetate + NADPH + H+ (R00711, EC 1.2.1.-). Catalysed by aldehyde dehydrogenase: acoD (BW21_268).
  Ethanol <=> Acetaldehyde. Ethanol + NAD+ <=> Acetaldehyde + NADH + H+ (R00754, EC 1.1.1.1). Catalysed by S-(hydroxymethyl)glutathione dehydrogenase / alcohol dehydrogenase: BW21_3143; alcohol dehydrogenase, propanol-preferring: adhA (BW21_4586), BW21_4608.
  (R)-S-Lactoylglutathione => (R)-Lactate. (R)-S-Lactoylglutathione + H2O <=> Glutathione + (R)-Lactate (R01736, EC 3.1.2.6). Catalysed by hydroxyacylglutathione hydrolase: gloB (BW21_2503), BW21_362.
  (R)-Lactaldehyde <=> Methylglyoxal. (R)-Lactaldehyde + NAD+ <=> Methylglyoxal + NADH + H+ (R02527, EC 1.1.1.79). Catalysed by glyoxylate/hydroxypyruvate reductase: BW21_3545.
  (R)-S-Lactoylglutathione <=> Methylglyoxal. (R)-S-Lactoylglutathione <=> Glutathione + Methylglyoxal (R02530, EC 4.4.1.5). Catalysed by lactoylglutathione lyase: gloA (BW21_3274).

Other genes on the map:
  BW21_4131: IMP dehydrogenase / GMP reductase domain protein [K29125; EC 1.1.5.15]
  BW21_6047: FMN-dependent dehydrogenase family protein [K29125; EC 1.1.5.15]
  BW21_1318: D-isomer specific 2-hydroxyacid dehydrogenase, NAD binding domain protein [K00090; EC 1.1.1.79, 1.1.1.81, 1.1.1.215]
  ghrB (BW21_1901): glyoxylate/hydroxypyruvate reductase B [K00090; EC 1.1.1.79, 1.1.1.81, 1.1.1.215]

Modules complete in this genome:
  Phosphate acetyltransferase-acetate kinase pathway, acetyl-CoA => acetate (M00579)
  CAM (Crassulacean acid metabolism), dark (M00168)
  Pyruvate oxidation, pyruvate => acetyl-CoA (M00307)
